Lactobacillus acidophilus CIRM-BIA 442 (Tjmoutinho/Lactobacillus), a genome-scale metabolic model of Lactobacillus acidophilus: subsystems with one or two reactions
The model file names no subsystems; reactions are grouped by the subsystem or pathway that their identifiers have in BiGG, VMH, KEGG or MetaCyc, so a group may be only a fragment of its pathway.

Limonene and pinene degradation
1. trans-2-Methyl-5-isopropylhexa-2,5-dienal dehydrogenase (rxn04271_c), EC 1.2.1.-
   H2O + NAD + trans-2-Methyl-5-isopropylhexa-2,5-dienal ⇌ NADH + 2 H+ + trans-2-Methyl-5-isopropylhexa-2,5-dienoic acid  (cytosol)
   Genes: 1226677_._3_._peg_._841
2. cis-2-Methyl-5-isopropylhexa-2,5-dienal dehydrogenase (rxn04270_c), EC 1.2.1.-
   H2O + NAD + cis-2-Methyl-5-isopropylhexa-2,5-dienal ⇌ NADH + 2 H+ + cis-2-Methyl-5-isopropylhexa-2,5-dienoic acid  (cytosol)
   Genes: 1226677_._3_._peg_._841

S-adenosyl-L-methionine cycle I
1. S-ribosylhomocysteine lyase (rxn05958_c), EC 4.4.1.21
   S-Ribosylhomocysteine → Homocysteine + 4-5-dihydroxy-2-3-pentanedione  (cytosol)
   Genes: 1226677_._3_._peg_._1053 or 1226677_._3_._peg_._1061

Methane metabolism
1. ATP:D-fructose-6-phosphate 1-phosphotransferase (rxn00545_c), EC 2.7.1.11
   ATP + D-fructose-6-phosphate ⇌ ADP + H+ + D-fructose-1,6-bisphosphate  (cytosol)
   Genes: 1226677_._3_._peg_._932 or (1226677_._3_._peg_._1877 or 1226677_._3_._peg_._1878)
2. D-fructose-1,6-bisphosphate D-glyceraldehyde-3-phosphate-lyase (glycerone-phosphate-forming) (rxn00786_c), EC 4.1.2.13
   D-fructose-1,6-bisphosphate ⇌ Glycerone-phosphate + Glyceraldehyde3-phosphate  (cytosol)
   Genes: 1226677_._3_._peg_._1539

(aminomethyl)phosphonate degradation
1. diphosphate phosphohydrolase (rxn00001_c), EC 3.6.1.1
   H2O + PPi → 2 Phosphate + H+  (cytosol)
   Genes: 1226677_._3_._peg_._1095

beta-Alanine metabolism
1. N-Acetyl-beta-alanine amidohydrolase (rxn00658_c), EC 3.5.1.21
   H2O + N-Acetyl-beta-alanine ⇌ Acetate + beta-Alanine  (cytosol)
   Genes: 1226677_._3_._peg_._164

Phosphonate and phosphinate metabolism
1. CTP:ethanolamine-phosphate cytidylyltransferase (rxn02961_c), EC 2.7.7.14
   CTP + Ciliatine ⇌ PPi + H+ + CMPciliatine  (cytosol)
   Genes: 1226677_._3_._peg_._1476

Taurine and hypotaurine metabolism
1. ATP:acetate phosphotransferase (rxn00225_c), EC 2.7.2.1, 2.7.2.15
   ATP + Acetate ⇌ ADP + Acetylphosphate  (cytosol)
   Genes: 1226677_._3_._peg_._1439 or 1226677_._3_._peg_._1805 or 1226677_._3_._peg_._473 or 1226677_._3_._peg_._724
2. acetyl-CoA:phosphate acetyltransferase (rxn00173_c), EC 2.3.1.8
   Phosphate + Acetyl-CoA ⇌ CoA + Acetylphosphate  (cytosol)
   Genes: 1226677_._3_._peg_._693

pyruvate fermentation to opines
1. N-(D-1-carboxyethyl)-beta-alanine:NAD+ oxidoreductase (beta-alanine-forming) (rxn00655_c), EC 1.5.1.26
   H2O + NAD + beta-Alanopine ⇌ NADH + Pyruvate + H+ + beta-Alanine  (cytosol)
   Genes: 1226677_._3_._peg_._882

Phenylalanine metabolism
1. acetaldehyde:NAD+ oxidoreductase (CoA-acetylating) (rxn00171_c), EC 1.2.1.10
   NAD + CoA + Acetaldehyde ⇌ NADH + Acetyl-CoA + H+  (cytosol)
   Genes: 1226677_._3_._peg_._471
2. L-phenylalanine carboxy-lyase (phenylethylamine-forming) (rxn00497_c), EC 4.1.1.28, 4.1.1.53
   L-Phenylalanine + H+ → CO2 + Phenethylamine  (cytosol)
   Genes: 1226677_._3_._peg_._1062

Fatty Acid Degradation
1. Acetyl-CoA:acetyl-CoA C-acetyltransferase (rxn00178_c), EC 2.3.1.9
   2 Acetyl-CoA ⇌ CoA + Acetoacetyl-CoA  (cytosol)
   Genes: 1226677_._3_._peg_._617 or 1226677_._3_._peg_._617
2. primary_alcohol:NAD+ oxidoreductase (rxn05871_c), EC 1.1.1.1, 1.1.1.71
   NAD + 1-Alcohol ⇌ NADH + H+ + RCHO  (cytosol)
   Genes: 1226677_._3_._peg_._1083 or 1226677_._3_._peg_._471

L-proline biosynthesis II (from arginine)
1. L-Citrulline N5-carbamoyldihydrolase (rxn00465_c), EC 3.5.1.20
   H2O + 2 H+ + Citrulline ⇌ CO2 + NH3 + Ornithine  (cytosol)
   Genes: 1226677_._3_._peg_._1050 or 1226677_._3_._peg_._874

poly(ribitol phosphate) wall teichoic acid biosynthesis I (B. subtilis)
1. UDP-N-acetyl-D-mannosamine:N-acetyl-beta-D-glucosaminyldiphosphoundecaprenol beta-1,4-N-acetylmannosaminyltransferase (rxn03852_c), EC 2.4.1.187
   UDP-N-acetyl-D-mannosamine + Undecaprenyl diphospho N-acetyl-glucosamine ⇌ UDP + N-Acetyl-beta-D-mannosaminyl-1,4-N-acetyl-D- glucosaminyldiphosphoundecaprenol  (cytosol)
   Genes: 1226677_._3_._peg_._512

Steroid biosynthesis
1. rxn07312 (rxn07312_c), EC 2.1.1.41
   S-Adenosyl-L-methionine + Cycloartenol ⇌ S-Adenosyl-homocysteine + H+ + 24-Methylenecycloartanol  (cytosol)
   Genes: 1226677_._3_._peg_._881
2. S-Adenosyl-L-methionine:zymosterol C-methyltransferase (rxn03063_c), EC 2.1.1.41
   S-Adenosyl-L-methionine + Zymosterol ⇌ S-Adenosyl-homocysteine + H+ + Fecosterol  (cytosol)
   Genes: 1226677_._3_._peg_._881

fructan biosynthesis
1. sucrose:sucrose 1'-beta-D-fructosyltransferase (rxn00012_c), EC 2.4.1.99
   2 Sucrose ⇌ D-Glucose + 1F-beta-D-Fructosylsucrose  (cytosol)
   Genes: 1226677_._3_._peg_._514

glycerol degradation I
1. glycerol transport in/out via diffusion reversible (rxn05581_c)
   Glycerol [cytosol] ⇌ Glycerol [extracellular]
   Genes: 1226677_._3_._peg_._1387 or 1226677_._3_._peg_._1536

citrate lyase activation
1. ATP:3'-dephospho-CoA 5-triphosphoribosyltransferase (rxn09320_c), EC 2.4.2.52, 2.7.8.25
   ATP + Dephospho-CoA ⇌ Adenine + 2'-(5''-triphosphoribosyl)-3'-dephospho-CoA  (cytosol)
   Genes: 1226677_._3_._peg_._753

Clavulanic acid biosynthesis
1. rxn03762 (rxn03762_c), EC 2.5.1.66
   L-Arginine + Glyceraldehyde3-phosphate ⇌ Phosphate + H+ + L-N2-(2-Carboxyethyl)arginine  (cytosol)
   Genes: 1226677_._3_._peg_._247

Riboflavin metabolism
1. ATP:riboflavin 5'-phosphotransferase (rxn00392_c), EC 2.7.1.26
   ATP + Riboflavin ⇌ ADP + FMN + H+  (cytosol)
   Genes: 1226677_._3_._peg_._1211 and 1226677_._3_._peg_._1211
2. ATP:FMN adenylyltransferase (rxn00122_c), EC 2.7.7.2
   ATP + FMN → PPi + FAD  (cytosol)
   Genes: 1226677_._3_._peg_._1211 and 1226677_._3_._peg_._1211

Synthesis and degradation of ketone bodies
1. acetyl-CoA:acetoacetyl-CoA C-acetyltransferase (thioester-hydrolysing, carboxymethyl-forming) (rxn01454_c), EC 2.3.3.10, 4.1.3.5
   H2O + Acetyl-CoA + Acetoacetyl-CoA → CoA + H+ + HMG-CoA  (cytosol)
   Genes: 1226677_._3_._peg_._619

Ether lipid metabolism
1. rxn07261 (rxn07261_c), EC 2.7.8.1
   CMP + 2 H+ + Plasmenylethanolamine ⇌ CDPethanolamine + 1-Alkenyl-2-acylglycerol  (cytosol)
   Genes: 1226677_._3_._peg_._791
2. CDPethanolamine:1-alkyl-2-acylglycerol ethanolaminephosphotransferase (rxn07100_c), EC 2.7.8.1
   CDPethanolamine + 1-Alkyl-2-acylglycerol ⇌ CMP + 2 H+ + 1-Alkyl-2-acylglycerophosphoethanolamine  (cytosol)
   Genes: 1226677_._3_._peg_._791

succinoglycan biosynthesis
1. UDP galactose:undecaprenyl-phosphate galactose phosphotransferase (rxn01119_c), EC 2.7.8.6
   UDP-galactose + Undecaprenylphosphate ⇌ UMP + alpha-D-Galactosyl-diphosphoundecaprenol  (cytosol)
   Genes: 1226677_._3_._peg_._1677

Polycyclic aromatic hydrocarbon degradation
1. rxn03921 (rxn03921_c), EC 1.2.1.-
   H2O + NAD + 1-Hydroxy-2-naphthaldehyde ⇌ NADH + 2 H+ + 1-Hydroxy-2-naphthoate  (cytosol)
   Genes: 1226677_._3_._peg_._841
2. 2-formylbenzoate:NAD+ oxidoreductase (rxn03915_c), EC 1.2.1.78
   H2O + NAD + o-Formylbenzoic acid ⇌ NADH + 2 H+ + Phthalate  (cytosol)
   Genes: 1226677_._3_._peg_._841

Lysine degradation
1. 6-Amino-2-oxohexanoate cyclation (rxn02916_c)
   2-Oxo-6-aminocaproate → H2O + H+ + delta1-Piperideine-2-carboxylate  (cytosol)

Flavone and flavonol biosynthesis
1. S-Adenosyl-L-methionine:5,7,4'-trihydroxyflavone 4'-O-methyltransferase (rxn02548_c), EC 2.1.1.75
   S-Adenosyl-L-methionine + Apigenin ⇌ S-Adenosyl-homocysteine + H+ + Acacetin  (cytosol)
   Genes: 1226677_._3_._peg_._1230

Butanoate metabolism
1. (R)-Acetoin racemase (rxn02115_c), EC 5.1.2.4
   ACTN ⇌ (S)-Acetoin  (cytosol)
   Genes: 1226677_._3_._peg_._1269

Streptomycin biosynthesis
1. ATP:streptomycin 6-phosphotransferase (rxn01593_c), EC 2.7.1.72
   ATP + Streptomycin ⇌ ADP + Streptomycin 6-phosphate  (cytosol)
   Genes: 1226677_._3_._peg_._1877 or 1226677_._3_._peg_._1878

rubber biosynthesis
1. Farnesyl diphosphate:Isopentenyl diphosphate farnesyl cistransferase (rxn03843_c), EC 2.5.1.-
   Isopentenyldiphosphate + Farnesyldiphosphate → PPi + H+ + trans,trans,cis-Geranylgeranyl diphosphate  (cytosol)
   Genes: 1226677_._3_._peg_._1223

Nitrogen metabolism
1. nitrite:NADP+ oxidoreductase (rxn00572_c), EC 1.7.1.2, 1.7.1.3
   H2O + NADP + Nitrite ⇌ NADPH + H+ + Nitrate  (cytosol)
   Genes: 1226677_._3_._peg_._1824

sophoraflavanone G biosynthesis
1. dimethylallyl-diphosphate:leachianone-G 2''-dimethylallyltransferase (rxn14090_c), EC 2.5.1.71
   DMAPP + Leachianone G ⇌ PPi + H+ + Sophoraflavanone G  (cytosol)
   Genes: 1226677_._3_._peg_._1449

glycerol degradation V
1. Phosphoenolpyruvate:glycerone phosphotransferase (rxn00745_c), EC 2.7.1.121
   Phosphoenolpyruvate + Glycerone ⇌ Pyruvate + Glycerone-phosphate  (cytosol)
   Genes: 1226677_._3_._peg_._1386 or 1226677_._3_._peg_._1386 or 1226677_._3_._peg_._1385 or 1226677_._3_._peg_._1384

heterolactic fermentation
1. rxn11040 (rxn11040_c), EC 1.1.1.343, 1.1.1.44
   NAD + 6-Phospho-D-gluconate ⇌ NADH + CO2 + D-Ribulose5-phosphate  (cytosol)
   Genes: 1226677_._3_._peg_._18

ATP biosynthesis
1. F(1)-ATPase (rxn10042_c), EC 3.6.3.14, 7.1.2.2
   ADP [cytosol] + Phosphate [cytosol] + 4 H+ [extracellular] ⇌ H2O [cytosol] + ATP [cytosol] + 3 H+ [cytosol]
   Genes: 1226677_._3_._peg_._757 and 1226677_._3_._peg_._758 and 1226677_._3_._peg_._759 and 1226677_._3_._peg_._760 and 1226677_._3_._peg_._761

D-Alanine metabolism
1. alanine racemase (rxn00283_c), EC 5.1.1.1
   L-Alanine ⇌ D-Alanine  (cytosol)
   Genes: 1226677_._3_._peg_._280 or (1226677_._3_._peg_._1749 or 1226677_._3_._peg_._540)
2. D-AlanineD-Alanine ligase (ADP-forming) (rxn00851_c), EC 6.3.2.4
   ATP + 2 D-Alanine → ADP + Phosphate + H+ + Ala-Ala  (cytosol)

Citrate cycle (TCA cycle)
1. (S)-malate hydro-lyase (fumarate-forming) (rxn00799_c), EC 4.2.1.2
   L-Malate ⇌ H2O + Fumarate  (cytosol)
   Genes: 1226677_._3_._peg_._887

Lipopolysaccharide biosynthesis
1. CTP:3-deoxy-D-manno-octulosonate cytidylyltransferase (rxn02405_c), EC 2.7.7.38
   CTP + KDO → PPi + H+ + CMP-KDO  (cytosol)
   Genes: 1226677_._3_._peg_._1222

superpathway of methylglyoxal degradation
1. D-lactate dehydrogenase (rxn08783_c), EC 1.1.-.-, 1.1.2.4, 1.1.5.-
   D-Lactate + Ubiquinone-8 → Pyruvate + Ubiquinol-8  (cytosol)
   Genes: 1226677_._3_._peg_._79

aerobic respiration I (cytochrome c)
1. dihydronicotinamide adenine dinucleotide-coenzyme Q reductase (rxn08975_c), EC 1.6.5.2, 1.6.5.3, 1.6.5.9
   NADH + H+ + Ubiquinone-8 → NAD + Ubiquinol-8  (cytosol)
   Genes: 1226677_._3_._peg_._1558 or 1226677_._3_._peg_._1559

dibenzothiophene desulfurization
1. 2'-hydroxybiphenyl-2-sulfinate sulfohydrolase (rxn05060_c), EC 3.13.1.3
   H2O + 2'-Hydroxybiphenyl-2-sulfinate ⇌ Sulfite + 2-Biphenylol  (cytosol)
   Genes: 1226677_._3_._peg_._1804

lactose degradation II
1. 3-Ketolactose galactohydrolase (rxn03273_c), EC 3.2.1.23
   H2O + 3-Ketolactose ⇌ beta-D-Glucose + 3-Keto-beta-D-galactose  (cytosol)
   Genes: 1226677_._3_._peg_._1314 or 1226677_._3_._peg_._1409

Carotenoid biosynthesis
1. violaxanthin-neoxanthin isomerase (epoxide-opening) (rxn04757_c), EC 5.3.99.9
   Violaxanthin ⇌ Neoxanthin  (cytosol)
   Genes: 1226677_._3_._peg_._199 or 1226677_._3_._peg_._353
2. violaxanthin-neoxanthin isomerase (epoxide-opening) (rxn04760_c), EC 5.3.99.9
   9'-cis-Neoxanthin ⇌ 9-cis-Violaxanthin  (cytosol)
   Genes: 1226677_._3_._peg_._199 or 1226677_._3_._peg_._353

Cyanoamino acid metabolism
1. (Z)-phenylacetaldehyde-oxime hydro-lyase (rxn07454_c), EC 4.99.1.7
   (Z)-Phenylacetaldehyde oxime ⇌ H2O + Benzyl cyanide  (cytosol)
   Genes: 1226677_._3_._peg_._280

Metabolism of xenobiotics by cytochrome P450
1. Trichloroethanol:NAD+ oxidoreductase (rxn04908_c), EC 1.1.1.1
   NADH + H+ + Chloral hydrate ⇌ H2O + NAD + Trichloroethanol  (cytosol)
   Genes: 1226677_._3_._peg_._1083 or 1226677_._3_._peg_._471

Glycerolipid metabolism
1. ATP:glycerol 3-phosphotransferase (rxn00615_c), EC 2.7.1.30
   ATP + Glycerol ⇌ ADP + H+ + Glycerol-3-phosphate  (cytosol)
   Genes: 1226677_._3_._peg_._1810
2. Glycerol:NAD+ oxidoreductase (rxn00763_c), EC 1.1.1.-, 1.1.1.1, 1.1.1.21
   NAD + Glycerol ⇌ NADH + H+ + D-Glyceraldehyde  (cytosol)
   Genes: 1226677_._3_._peg_._1083 or 1226677_._3_._peg_._471

Ascorbate and aldarate metabolism
1. rxn07493 (rxn07493_c), EC 2.7.7.-, 2.7.7.69
   Phosphate + H+ + GDP-L-galactose ⇌ GDP + L-Galactose 1-phosphate  (cytosol)
   Genes: 1226677_._3_._peg_._948

Glycosphingolipid biosynthesis - ganglio series
1. CMP-N-acetylneuraminate:alpha-N-acetylneuraminyl-2,3-beta-D-galactoside alpha-2,8-N-acetylneuraminyltransferase (rxn06735_c), EC 2.4.99.8
   CMP-N-acetylneuraminate + GM3 ⇌ CMP + H+ + GD3  (cytosol)
   Genes: 1226677_._3_._peg_._1281
2. D-Galactosyl-N-acetyl-D-galactosaminyl-(N-acetylneuraminyl)-D- galactosyl-D-glucosylceramide galactohydrolase (rxn11612_c), EC 3.2.1.23
   H2O + GM1 ⇌ Galactose + GM2  (cytosol)
   Genes: 1226677_._3_._peg_._1314 or 1226677_._3_._peg_._1409

Benzoate degradation
1. 4-Carboxymuconolactone carboxy-lyase (rxn02483_c), EC 4.1.1.44
   H+ + 4-Carboxymuconolactone → CO2 + 3-oxoadipate-enol-lactone  (cytosol)
   Genes: 1226677_._3_._peg_._1550 or 1226677_._3_._peg_._474
2. 4-hydroxybenzoate,NADPH:oxygen oxidoreductase (1-hydroxylating, decarboxylating) (rxn00963_c), EC 1.14.13.64
   H2O + NADP + CO2 + Quinol → NADPH + O2 + 2 H+ + 4-Hydroxybenzoate  (cytosol)

L-methionine salvage from L-homocysteine
1. S-methylmethionine homocysteine transmethylase (rxn08703_c), EC 2.1.1.10
   Homocysteine + S-Methyl-L-methionine ⇌ 2 L-Methionine + H+  (cytosol)
   Genes: 1226677_._3_._peg_._977

vicianin bioactivation
1. rxn02604 (rxn02604_c), EC 3.2.1.119
   Mandelonitrile + Vicianose ⇌ H2O + (R)-Vicianin  (cytosol)
   Genes: 1226677_._3_._peg_._1630

L-lysine biosynthesis V
1. rxn04658 (rxn04658_c), EC 1.2.1.-
   NADPH + H+ + N2-Acetyl-L-aminoadipyl-delta-phosphate → NADP + Phosphate + N2-Acetyl-L-aminoadipate semialdehyde  (cytosol)
   Genes: 1226677_._3_._peg_._841

Drug metabolism - other enzymes
1. 5-fluorouridine monophosphate:diphosphate phospho-alpha-D-ribosyl-transferase (rxn11759_c), EC 2.4.2.10
   PRPP + 5-FU ⇌ PPi + 5-Fluorouridine monophosphate  (cytosol)
   Genes: 1226677_._3_._peg_._1498
2. 5'-deoxy-5-fluorocytidine aminohydrolase (rxn11749_c), EC 3.5.4.5
   H2O + H+ + 5'-Deoxy-5-fluorocytidine ⇌ NH3 + Doxifluridine  (cytosol)
   Genes: 1226677_._3_._peg_._1284

C5-Branched dibasic acid metabolism
1. methyloxaloacetate carboxy-lyase (2-oxobutanoate-forming) (rxn00736_c), EC 4.1.1.3
   CO2 + 2-Oxobutyrate ⇌ H+ + Methyloxaloacetate  (cytosol)
   Genes: 1226677_._3_._peg_._1134

sedoheptulose bisphosphate bypass
1. ATP:Sedoheptulose 7-phosphate 1-phosphotransferase (rxn01343_c), EC 2.7.1.11
   ATP + Sedoheptulose7-phosphate ⇌ ADP + H+ + Sedoheptulose 1,7-bisphosphate  (cytosol)
   Genes: 1226677_._3_._peg_._932 or (1226677_._3_._peg_._1877 or 1226677_._3_._peg_._1878)

pentose phosphate pathway (oxidative branch) I
1. D-glucose-6-phosphate:NADP+ 1-oxidoreductase (rxn00604_c), EC 1.1.1.363, 1.1.1.49
   NADP + D-glucose-6-phosphate ⇌ NADPH + H+ + 6-phospho-D-glucono-1-5-lactone  (cytosol)
   Genes: 1226677_._3_._peg_._423

Folate biosynthesis
1. 7,8-dihydropteroate:L-glutamate ligase (ADP-forming) (rxn01603_c), EC 6.3.2.12, 6.3.2.17
   ATP + L-Glutamate + Dihydropteroate → ADP + Phosphate + H+ + Dihydrofolate  (cytosol)
   Genes: 1226677_._3_._peg_._779 and 1226677_._3_._peg_._779
2. Tetrahydrofolate:L-glutamate gamma-ligase (ADP-forming) (rxn00689_c), EC 6.3.2.17
   ATP + L-Glutamate + Tetrahydrofolate → ADP + Phosphate + H+ + THF-L-glutamate  (cytosol)
   Genes: 1226677_._3_._peg_._779 and 1226677_._3_._peg_._779

2'-deoxymugineic acid phytosiderophore biosynthesis
1. S-adenosyl-L-methionine:S-adenosyl-L-methionine 3-amino-3-carboxypropyltransferase (rxn00055_c), EC 2.5.1.43
   3 S-Adenosyl-L-methionine ⇌ 4 H+ + 3 5-Methylthioadenosine + Nicotianamine  (cytosol)
   Genes: 1226677_._3_._peg_._1196

superpathway of pentose and pentitol degradation
1. D-Arabinonate hydro-lyase (rxn02172_c), EC 4.2.1.5
   D-Arabinonate ⇌ H2O + 2-Dehydro-3-deoxy-D-xylonate  (cytosol)
   Genes: 1226677_._3_._peg_._550 or 1226677_._3_._peg_._641

Fatty acid biosynthesis
1. fatty-acyl-ACP hydrolase (rxn09456_c), EC 3.1.2.14
   ocdca + ACP → H2O + Octadecanoyl-ACP  (cytosol)
2. FabH (rxn08766_c), EC 2.3.1.180
   CoA + CO2 + Acetoacetyl-ACP → Acetyl-CoA + Malonyl-acyl-carrierprotein-  (cytosol)

L-leucine degradation I
1. 4-methyl-2-oxopentanoate:NAD+ oxidoreductase (CoA-mehtylpropanoylating) (rxn01207_c), EC 1.2.1.25
   NAD + CoA + 4MOP → NADH + CO2 + Isovaleryl-CoA  (cytosol)

superpathway of chorismate metabolism
1. 1,4-dihydroxy-2-naphthoate octaprenyltransferase (rxn08333_c), EC 2.5.1.74
   1-4-Dihydroxy-2-naphthoate + Farnesylfarnesylgeraniol → CO2 + PPi + 2-Demethylmenaquinol 8  (cytosol)
2. S-adenosylmethione:2-demthylmenaquinole methyltransferase (menaquinone 8) (rxn08130_c), EC 2.1.1.163
   S-Adenosyl-L-methionine + 2-Demethylmenaquinol 8 → S-Adenosyl-homocysteine + H+ + Menaquinol 8  (cytosol)

enterobacterial common antigen biosynthesis
1. UDP-N-acetyl-D-glucosamine:undecaprenyl-phosphate N-acetyl-D-glucosamine phosphotransferase (rxn08040_c), EC 2.7.8.33
   UDP-N-acetylglucosamine + Undecaprenylphosphate → UMP + Undecaprenyl diphospho N-acetyl-glucosamine  (cytosol)

L-isoleucine degradation I
1. (S)-3-methyl-2-oxopentanoate:NAD+ 2-oxidoreductase (CoA-methylbutanoylating) (rxn02269_c), EC 1.2.1.-, 1.2.1.25
   NAD + CoA + 3MOP → NADH + CO2 + 2-Methylbutyryl-CoA  (cytosol)